One subsystem of H. sapiens Recon 1 (pascalaldo/bigg_models_data), a genome-scale metabolic model of Homo sapiens: 17 reactions and 26 genes.

reaction | equation | compartment | EC | gene rule | PMID
ATP-Citrate lyase | ATP + Citrate + CoA → Acetyl-CoA + ADP + Oxaloacetate + Phosphate | cytosol | 2.3.3.8, 4.1.3.6 | (ACLY) or (ACLY) | 2295639
malate dehydrogenase | L-Malate + NAD+ ⇌ H+ + NADH + Oxaloacetate | cytosol | 1.1.1.37 | (MDH1) or (MDH1B) | -
aconitase | Citrate ⇌ Isocitrate | cytosol | 4.2.1.3 | (IREB2) or (ACO1) | -
isocitrate dehydrogenase (NADP) | Isocitrate + NADP+ → 2-Oxoglutarate + CO2 + NADPH | cytosol | 1.1.1.42 | IDH1 | 10521434
Citrate lyase | Citrate → Acetate + Oxaloacetate | cytosol | 4.1.3.6 | (CLYBL) or (CLYBL) | 11741334
fumarase | Fumarate + H2O ⇌ L-Malate | cytosol | 4.2.1.2 | FH | -
Isocitrate dehydrogenase (NADP+) | Isocitrate + NADP+ → 2-Oxoglutarate + CO2 + NADPH | peroxisome | 1.1.1.42 | IDH1 | 10521434
succinate dehydrogenase | FAD + Succinate ⇌ FADH2 + Fumarate | mitochondria | 1.3.99.1 | SDHA and SDHD and SDHC and SDHB | -
fumarase, mitochondrial | Fumarate + H2O ⇌ L-Malate | mitochondria | 4.2.1.2 | FH | -
malate dehydrogenase, mitochondrial | L-Malate + NAD+ ⇌ H+ + NADH + Oxaloacetate | mitochondria | 1.1.1.37 | MDH2 | -
citrate synthase | Acetyl-CoA + H2O + Oxaloacetate → Citrate + CoA + H+ | mitochondria | 2.3.3.1, 2.3.3.16, 2.3.3.3 | (CS) or (CS) | -
Aconitate hydratase | Citrate ⇌ Isocitrate | mitochondria | 4.2.1.3 | ACO2 | -
Isocitrate dehydrogenase (NAD+) | Isocitrate + NAD+ → 2-Oxoglutarate + CO2 + NADH | mitochondria | 1.1.1.41 | (IDH3A and IDH3G and IDH3B) or (IDH3G and IDH3A and IDH3B) or (IDH3G and IDH3A and IDH3B) or (IDH3A and IDH3G and IDH3B) or (IDH3B and IDH3G and IDH3A) or (IDH3B and IDH3A and IDH3G) | -
_2-oxoglutarate dehydrogenase | 2-Oxoglutarate + CoA + NAD+ → CO2 + NADH + Succinyl-CoA | mitochondria | 1.2.4.2 | (DLD and PDHX) and (OGDH) and (DLST) or (DLST) and (DLD and PDHX) and (OGDH) | -
Succinate--CoA ligase (GDP-forming) | CoA + GTP + Succinate ⇌ GDP + Phosphate + Succinyl-CoA | mitochondria | 6.2.1.4 | SUCLG2 and SUCLG1 | 9765291
Succinate--CoA ligase (ADP-forming) | ATP + CoA + Succinate ⇌ ADP + Phosphate + Succinyl-CoA | mitochondria | 6.2.1.5 | SUCLG1 and SUCLA2 | 9765291
Isocitrate dehydrogenase (NADP+) | Isocitrate + NADP+ ⇌ 2-Oxoglutarate + CO2 + NADPH | mitochondria | 1.1.1.42 | IDH2 | 8187868, 12234803

Genes: ACLY, IREB2, ACO1, ACO2, DLD, PDHX, OGDH, DLST, CLYBL, CS, FH, IDH3A, IDH3G, IDH3B, IDH1, IDH2, MDH1, MDH1B, MDH2, SDHA, SDHD, SDHC, SDHB, SUCLG2, SUCLG1, SUCLA2

Subsystem: Citric Acid Cycle